One subsystem of Roseibacterium-elongatum (paromita98/RECONSTRUCTION-OF-GENOME-SCALE-METABOLIC-MODEL), a genome-scale metabolic model of Roseicyclus elongatus: 23 reactions and 11 genes.

reaction | equation | compartment | EC | gene rule | PMID
(S)-malate:NAD+ oxidoreductase | NAD + L-Malate <=> H+ + NADH + Oxaloacetate | cytosol | 1.1.1.37 | NZ_CP004372_1_1667996_1668865 | -
acetyl-CoA:oxaloacetate C-acetyltransferase (thioester-hydrolysing) | H2O + Acetyl-CoA + Oxaloacetate => H+ + CoA + Citrate | cytosol | 2.3.3.3, 2.3.3.16, 2.3.3.1, 4.1.3.7 | - | -
citrate hydroxymutase | Citrate <=> Isocitrate | cytosol | 4.2.1.3, 4.2.1.4 | NZ_CP004372_1_2058122_2060854 | -
Isocitrate:NAD+ oxidoreductase (decarboxylating) | NAD + Isocitrate => CO2 + NADH + 2-Oxoglutarate | cytosol | 1.1.1.87, 1.1.1.286 | - | -
isocitrate hydro-lyase (cis-aconitate-forming) | Isocitrate <=> H2O + cis-Aconitate | cytosol | 4.2.1.3, 4.2.1.4 | NZ_CP004372_1_2058122_2060854 | -
citrate hydro-lyase (cis-aconitate-forming) | Citrate <=> H2O + cis-Aconitate | cytosol | 4.2.1.3, 4.2.1.4 | NZ_CP004372_1_2058122_2060854 | -
isocitrate hydro-lyase (cis-aconitate-forming) | D-threo-Isocitric acid <=> H2O + cis-Aconitate | cytosol | 4.2.1.3, 4.2.1.4 | NZ_CP004372_1_2058122_2060854 | -
isocitrate hydro-lyase (cis-aconitate-forming) | D-erythro-Isocitric acid <=> H2O + cis-Aconitate | cytosol | 4.2.1.3, 4.2.1.4 | NZ_CP004372_1_2058122_2060854 | -
citrate hydroxymutase | Citrate <=> D-threo-Isocitric acid | cytosol | 4.2.1.3, 4.2.1.4 | NZ_CP004372_1_2058122_2060854 | -
citrate hydroxymutase | Citrate <=> D-erythro-Isocitric acid | cytosol | 4.2.1.3, 4.2.1.4 | NZ_CP004372_1_2058122_2060854 | -
(S)-malate hydro-lyase (fumarate-forming) | L-Malate <=> H2O + Fumarate | cytosol | 4.2.1.2 | NZ_CP004372_1_2637784_2636411 | -
fumarate reductase | Fumarate + Menaquinol 8 => Succinate + Menaquinone 8 | cytosol | 1.3.5.1 | NZ_CP004372_1_1661608_1660919 | -
Succinate:CoA ligase (ADP-forming) | ATP + CoA + Succinate <=> Phosphate + ADP + Succinyl-CoA | cytosol | 6.2.1.5 | (NZ_CP004372_1_1671487_1672677 or NZ_CP004372_1_2182905_2184026) and (NZ_CP004372_1_1672686_1673549 or NZ_CP004372_1_2184096_2184971) | -
Succinate:CoA ligase (GDP-forming) | CoA + GTP + Succinate => Phosphate + GDP + Succinyl-CoA | cytosol | 6.2.1.4 | (NZ_CP004372_1_1671487_1672677 or NZ_CP004372_1_2182905_2184026) and (NZ_CP004372_1_1672692_1673564 or NZ_CP004372_1_2184102_2184974) | -
Succinate:CoA ligase (IDP-forming) | CoA + Succinate + ITP => Phosphate + Succinyl-CoA + IDP | cytosol | 6.2.1.4 | (NZ_CP004372_1_1671487_1672677 or NZ_CP004372_1_2182905_2184026) and (NZ_CP004372_1_1672692_1673564 or NZ_CP004372_1_2184102_2184974) | -
Itaconate:CoA ligase (IDP-forming) | H+ + CoA + ITP + Itaconate <=> Phosphate + IDP + Itaconyl-CoA | cytosol | 6.2.1.4 | (NZ_CP004372_1_1671487_1672677 or NZ_CP004372_1_2182905_2184026) and (NZ_CP004372_1_1672692_1673564 or NZ_CP004372_1_2184102_2184974) | -
Itaconate:CoA ligase (ADP-forming) | H+ + ATP + CoA + Itaconate <=> Phosphate + ADP + Itaconyl-CoA | cytosol | 6.2.1.5 | (NZ_CP004372_1_1671487_1672677 or NZ_CP004372_1_2182905_2184026) and (NZ_CP004372_1_1672686_1673549 or NZ_CP004372_1_2184096_2184971) | -
Itaconate:CoA ligase (GDP-forming) | H+ + CoA + GTP + Itaconate <=> Phosphate + GDP + Itaconyl-CoA | cytosol | 6.2.1.4 | (NZ_CP004372_1_1671487_1672677 or NZ_CP004372_1_2182905_2184026) and (NZ_CP004372_1_1672692_1673564 or NZ_CP004372_1_2184102_2184974) | -
fumarate reductase complex (i.e. FRD, involved in anaerobic respiration, repressed in aerobic respiration) | Succinate + Ubiquinone-8 => Fumarate + Ubiquinol-8 | cytosol | 1.3.5.1 | NZ_CP004372_1_1661608_1660919 or NZ_CP004372_1_1663525_1661729 | -
fumarate reductase | Fumarate + 2-Demethylmenaquinol 8 => Succinate + 2-Demethylmenaquinone 8 | cytosol | 1.3.5.1 | NZ_CP004372_1_1661608_1660919 | -
Succinic dehydrogenase | Succinate + Ubiquinone-6 => Fumarate + Ubiquinol-6 | cytosol | 1.3.5.1 | NZ_CP004372_1_1661608_1660919 or NZ_CP004372_1_1663525_1661729 | -
succinate dehydrogenase (menaquinol 7:0 proton) | Fumarate [cytosol] + mql7 [extracellular space] <=> Succinate [cytosol] + Menaquinone 7 [extracellular space] | several | 1.3.5.1 | NZ_CP004372_1_1661608_1660919 | -
succinate dehydrogenase (methylmenaquinol 7: 0proton) | Fumarate [cytosol] + methymenaquinol 7 [extracellular space] => Succinate [cytosol] + methylmenaquinone 7 [extracellular space] | several | 1.3.5.1 | NZ_CP004372_1_1661608_1660919 | -

Subsystem: TCA cycle III (animals)